One subsystem of Generic genome-scale metabolic model of Homo sapiens (QuantitativeBiology/ai-hackathon-humangem), a genome-scale metabolic model of Homo sapiens: 10 reactions and 101 genes.

1. diphosphate phosphohydrolase, EC 3.6.1.1
   H2O + PPi → H+ + 2 Pi  (endoplasmic reticulum)
   Genes: LHPP or PPA2 or PRUNE1 or PPA1
   Evidence: PMID 10542310, 16300924

2. diphosphate phosphohydrolase, EC 3.6.1.1
   H2O + PPi → H+ + 2 Pi  (cytosol)
   Genes: LHPP or PPA2 or PRUNE1 or PPA1
   Evidence: PMID 10542310, 16300924

3. diphosphate phosphohydrolase, EC 3.6.1.1
   H2O + PPi → H+ + 2 Pi  (peroxisome)
   Genes: LHPP or PPA2 or PRUNE1 or PPA1
   Evidence: PMID 10542310, 16300924

4. electron-transferring-flavoprotein dehydrogenase (ubiquinone), EC 1.5.5.1
   FADH2 + ubiquinone ⇌ FAD + ubiquinol  (mitochondria)
   Genes: ETFB and ETFA and ETFDH
   Evidence: PMID 34428349

5. diphosphate phosphohydrolase, EC 3.6.1.1
   H2O + PPi → H+ + 2 Pi  (mitochondria)
   Genes: LHPP or PPA2 or PRUNE1 or PPA1
   Evidence: PMID 10542310, 16300924

6. ATP phosphohydrolase, EC 7.1.2.2
   ADP [mitochondria] + 3 H+ [inner mitochondria] + Pi [mitochondria] → ATP [mitochondria] + 2 H+ [mitochondria] + H2O [mitochondria]
   Genes: ATP5F1D and ATP5F1B and ATP5PB and ATP5F1E and ATP5MC2 and ATP5F1A and ATP5MC3 and ATP5PF and ATP5MJ and ATP5MC1 and ATP5F1C and ATP5MG and ATP5PD and ATP5ME and ATP5MK and MT-ATP6 and MT-ATP8 and ATP5MF and ATP5PO and ATP5MGL and ATP5F1EP2
   Evidence: PMID 2687158

7. NADH:ubiquinone oxidoreductase, EC 7.1.1.2
   5 H+ [mitochondria] + NADH [mitochondria] + ubiquinone [mitochondria] → 4 H+ [inner mitochondria] + NAD+ [mitochondria] + ubiquinol [mitochondria]
   Genes: NDUFAB1 and NDUFS1 and NDUFB4 and NDUFB2 and NDUFB7 and NDUFC1 and NDUFS8 and NDUFS7 and NDUFB3 and NDUFA8 and NDUFA1 and NDUFA5 and NDUFA10 and NDUFA2 and NDUFB5 and NDUFA9 and NDUFB10 and NDUFS6 and NDUFB11 and NDUFB9 and NDUFC2 and NDUFS2 and NDUFV3 and NDUFS4 and NDUFB6 and NDUFB8 and NDUFV1 and NDUFS5 and NDUFA3 and NDUFA11 and NDUFV2 and NDUFB1 and NDUFA12 and NDUFA6 and NDUFA13 and COXFA4 and MT-ND6 and MT-ND2 and MT-ND5 and MT-ND3 and MT-ND4 and MT-ND1 and MT-ND4L and NDUFS3 and NDUFA7
   Evidence: PMID 27626371, 12611891

8. ferrocytochrome-c:oxygen oxidoreductase, EC 7.1.1.9
   4 ferrocytochrome C [mitochondria] + 8 H+ [mitochondria] + O2 [mitochondria] → 4 ferricytochrome C [mitochondria] + 4 H+ [inner mitochondria] + 2 H2O [mitochondria]
   Genes: MT-CO1 and MT-CO2 and MT-CO3 and (COX4I1 or COX4I2) and COX5A and COX5B and (COX6A1 or COX6A2) and (COX6B1 or COX6B2) and COX6C and (COX7A1 or COX7A2) and COX7B and COX7B2 and COX7C and COX8A and COXFA4
   Evidence: PMID 3030416

9. ubiquinol:ferricytochrome-c oxidoreductase, EC 7.1.1.8
   2 ferricytochrome C [mitochondria] + 2 H+ [mitochondria] + ubiquinol [mitochondria] → 2 ferrocytochrome C [mitochondria] + 4 H+ [inner mitochondria] + ubiquinone [mitochondria]
   Genes: UQCRC1 and UQCR11 and UQCRC2 and UQCRB and UQCRQ and UQCRFS1 and UQCRH and CYC1 and UQCR10 and MT-CYB
   Evidence: PMID 459885

10. CYOOm3i, EC 7.1.1.9
   4 ferrocytochrome C [mitochondria] + 7.92 H+ [mitochondria] + O2 [mitochondria] → 4 ferricytochrome C [mitochondria] + 4 H+ [inner mitochondria] + 1.96 H2O [mitochondria] + 0.02 O2- [mitochondria]
   Genes: MT-CO1 and MT-CO2 and MT-CO3 and (COX4I1 or COX4I2) and COX5A and COX5B and (COX6A1 or COX6A2) and (COX6B1 or COX6B2) and COX6C and (COX7A1 or COX7A2) and COX7B and COX7B2 and COX7C and COX8A and COXFA4
   Note: This is ROS version of Complex IV, and blocked by default Closed in the default model.

Genes: LHPP, PPA2, PRUNE1, PPA1, ETFB, ETFA, ETFDH, MT-CO1, MT-CO2, MT-CO3, COX4I1, COX4I2, COX5A, COX5B, COX6A1, COX6A2, COX6B1, COX6B2, COX6C, COX7A1, COX7A2, COX7B, COX7B2, COX7C, COX8A, COXFA4, ATP5F1D, ATP5F1B, ATP5PB, ATP5F1E, ATP5MC2, ATP5F1A, ATP5MC3, ATP5PF, ATP5MJ, ATP5MC1, ATP5F1C, ATP5MG, ATP5PD, ATP5ME, ATP5MK, MT-ATP6, MT-ATP8, ATP5MF, ATP5PO, ATP5MGL, ATP5F1EP2, UQCRC1, UQCR11, UQCRC2, UQCRB, UQCRQ, UQCRFS1, UQCRH, CYC1, UQCR10, MT-CYB, NDUFAB1, NDUFS1, NDUFB4, NDUFB2, NDUFB7, NDUFC1, NDUFS8, NDUFS7, NDUFB3, NDUFA8, NDUFA1, NDUFA5, NDUFA10, NDUFA2, NDUFB5, NDUFA9, NDUFB10, NDUFS6, NDUFB11, NDUFB9, NDUFC2, NDUFS2, NDUFV3, NDUFS4, NDUFB6, NDUFB8, NDUFV1, NDUFS5, NDUFA3, NDUFA11, NDUFV2, NDUFB1, NDUFA12, NDUFA6, NDUFA13, MT-ND6, MT-ND2, MT-ND5, MT-ND3, MT-ND4, MT-ND1, MT-ND4L, NDUFS3, NDUFA7

Subsystem: Oxidative phosphorylation